A KEGG organism pathway
Organism: Acetobacter pasteurianus IFO 3283-01-42C (Prokaryotes > Bacteria > Alphaproteobacteria > Acetobacter)
Genes are placed on KEGG's reference pathway by orthology. The organism may not use every step.

Reactions:
  L-Tyrosine <=> 3-(4-Hydroxyphenyl)pyruvate. L-Tyrosine + 2-Oxoglutarate <=> 3-(4-Hydroxyphenyl)pyruvate + L-Glutamate (R00734, EC 2.6.1.1, 2.6.1.9). Catalysed by aspartate aminotransferase: APA42C_19530, APA42C_19540, APA42C_20750; histidinol-phosphate aminotransferase: APA42C_23090.
  3,4-Dihydroxy-L-phenylalanine => Dopamine. 3,4-Dihydroxy-L-phenylalanine <=> Dopamine + CO2 (R02080, EC 4.1.1.28). Catalysed by aromatic-L-amino-acid/L-tryptophan decarboxylase: APA42C_11090.
  3,4-Dihydroxyphenylacetaldehyde => 3,4-Dihydroxyphenylacetate. 3,4-Dihydroxyphenylacetaldehyde + NAD+ + H2O <=> 3,4-Dihydroxyphenylacetate + NADH + H+ (R03300, EC 1.2.1.39). Catalysed by phenylacetaldehyde dehydrogenase: APA42C_22090.
  L-Tyrosine => Tyramine. L-Tyrosine <=> Tyramine + CO2 (R00736, EC 4.1.1.28). Catalysed by aromatic-L-amino-acid/L-tryptophan decarboxylase: APA42C_11090.
  4-Hydroxyphenylacetaldehyde <=> 4-Hydroxyphenylacetate. 4-Hydroxyphenylacetaldehyde + NAD+ + H2O <=> 4-Hydroxyphenylacetate + NADH + H+ (R02695, EC 1.2.1.39). Catalysed by phenylacetaldehyde dehydrogenase: APA42C_22090.
  Succinate semialdehyde => Succinate. Succinate semialdehyde + NAD+ + H2O <=> Succinate + NADH + H+ (R00713, EC 1.2.1.16). Catalysed by succinate-semialdehyde dehydrogenase / glutarate-semialdehyde dehydrogenase: APA42C_00240, APA42C_13150, APA42C_20540, APA42C_22400, APA42C_40440.
  Succinate semialdehyde => Succinate. Succinate semialdehyde + NADP+ + H2O <=> Succinate + NADPH + H+ (R00714, EC 1.2.1.16, 1.2.1.79). Catalysed by succinate-semialdehyde dehydrogenase / glutarate-semialdehyde dehydrogenase: APA42C_00240, APA42C_13150, APA42C_20540, APA42C_22400, APA42C_40440.
  3,4-Dihydroxyphenylethyleneglycol <=> 3,4-Dihydroxymandelaldehyde. 3,4-Dihydroxyphenylethyleneglycol + NAD+ <=> 3,4-Dihydroxymandelaldehyde + NADH + H+ (R04880, EC 1.1.1.1). Catalysed by S-(hydroxymethyl)glutathione dehydrogenase / alcohol dehydrogenase: APA42C_12700; alcohol dehydrogenase, propanol-preferring: APA42C_00250, APA42C_08590.

This pathway is Tyrosine metabolism - Acetobacter pasteurianus IFO 3283-01-42C.
KEGG pathway apw00350
Class: Metabolism > Amino acid metabolism
